Model Exported from COBRA Toolbox (hongzhonglu/yeast_GEM_multi_omics_analysis): Complex alcohol metabolism
Organism: Saccharomyces cerevisiae S288C
14 reactions and 13 genes.

1. 3-methyl-2-oxobutanoate decarboxylase
   3-methyl-2-oxobutanoate + H+ → CO2 + isobutyraldehyde  (cytoplasm)
   Genes: PDC6 or PDC1 or PDC5

2. aldehyde dehydrogenase (isobutyl alcohol, NAD)
   H+ + isobutyraldehyde + NADH → isobutanol + NAD  (cytoplasm)
   Genes: ADH5 or SFA1 or ADH1

3. aldehyde dehydrogenase (isobutyl alcohol, NADP)
   H+ + isobutyraldehyde + NADPH → isobutanol + NADP(+)  (cytoplasm)
   Genes: ADH7 or ADH6

4. 3-methyl-2-oxopentanoate decarboxylase
   (S)-3-methyl-2-oxopentanoate + H+ → 2-methylbutanal + CO2  (cytoplasm)
   Genes: THI3 or PDC6 or PDC1 or PDC5

5. aldehyde dehydrogenase (2-methylbutanol, NAD)
   2-methylbutanal + H+ + NADH → 2-methylbutanol + NAD  (cytoplasm)
   Genes: ADH5 or SFA1 or ADH1

6. aldehyde dehydrogenase (2-methylbutanol, NADP)
   2-methylbutanal + H+ + NADPH → 2-methylbutanol + NADP(+)  (cytoplasm)
   Genes: ADH7 or YPR1 or ADH6

7. aldehyde dehydrogenase (2-methylbutanol, NAD)
   2-methylbutanal + H+ + NADH → 2-methylbutanol + NAD  (cytoplasm)
   Genes: ADH4 or ADH3

8. aldehyde dehydrogenase (isoamyl alcohol, NAD)
   3-methylbutanal + H+ + NADH → isoamylol + NAD  (cytoplasm)
   Genes: ADH5 or SFA1 or ADH1
   Note: MetaNetX ID curated (PR #220)

9. aldehyde dehydrogenase (isoamyl alcohol, NAD)
   3-methylbutanal + H+ + NADH → isoamylol + NAD  (cytoplasm)
   Genes: ADH4 or ADH3
   Note: MetaNetX ID curated (PR #220)

10. aldehyde dehydrogenase (isoamyl alcohol, NADP)
   3-methylbutanal + H+ + NADPH → isoamylol + NADP(+)  (cytoplasm)
   Genes: ADH7 or ADH6
   Note: MetaNetX ID curated (PR #220)

11. aldehyde dehydrogenase (isobutyl alcohol, NAD)
   H+ + isobutyraldehyde + NADH → isobutanol + NAD  (cytoplasm)
   Genes: ADH4 or ADH3

12. ethyl acetate-hydrolyzing esterase
   ethyl acetate + H2O → acetate + ethanol + H+  (cytoplasm)
   Genes: IAH1

13. isoamyl acetate-hydrolyzing esterase
   H2O + isoamyl acetate → acetate + H+ + isoamylol  (cytoplasm)
   Genes: IAH1

14. isobutyl acetate-hydrolyzing esterase
   H2O + isobutyl acetate → acetate + H+ + isobutanol  (cytoplasm)
   Genes: IAH1

Genes: PDC6, PDC1, PDC5, THI3, ADH5, SFA1, ADH1, ADH4, ADH3, ADH7, YPR1, ADH6, IAH1